tropane alkaloids biosynthesis in an organism or community that the file does not name
Subsystem of filtered-Reactions.tbl (DriesClose/Validation-PaRMMoSaHN), a genome-scale metabolic model of an organism or community that the file does not name. It holds 11 reactions and 3 genes.

- NAD + PLCT <-> H+ + NADH + Phenylpyruvate in the cytosol. Phenyllactate:NAD+ oxidoreductase (EC 1.1.1.110, 1.1.1.222), encoded by BPNJPA_10675.
- 2-Oxoglutarate + L-Phenylalanine <-> L-Glutamate + Phenylpyruvate in the cytosol. L-Phenylalanine:2-oxoglutarate aminotransferase (EC 2.6.1.1, 2.6.1.57, 2.6.1.27), encoded by BPNJPA_09290 or BPNJPA_14310.
- 2-Oxoglutarate + L-Tyrosine <-> L-Glutamate + p-hydroxyphenylpyruvate in the cytosol. L-Tyrosine:2-oxoglutarate aminotransferase (EC 2.6.1.1), encoded by BPNJPA_09290 or BPNJPA_14310.
- L-Glutamate + 4-methylthio 2-oxobutyrate <-> 2-Oxoglutarate + L-Methionine in the cytosol. 2-keto-4-methylthiobutyrate transamination (EC 2.6.1.57), encoded by BPNJPA_09290.
- NAD + HPL <-> H+ + NADH + p-hydroxyphenylpyruvate in the cytosol. 4-hydroxyphenyllactate:NAD+ oxidoreductase (EC 1.1.1.110, 1.1.1.222), encoded by BPNJPA_10675.
- NAD + (R)-3-(4-Hydroxyphenyl)lactate <-> H+ + NADH + p-hydroxyphenylpyruvate in the cytosol. (R)-3-(4-hydroxyphenyl)lactate:NAD+ 2-oxidoreductase (EC 1.1.1.110, 1.1.1.222), encoded by BPNJPA_10675.
- NADP + HPL <-> H+ + NADPH + p-hydroxyphenylpyruvate in the cytosol. 4-Hydroxyphenyllactate:NADP+ oxidoreductase (EC 1.1.1.110, 1.1.1.222), encoded by BPNJPA_10675.
- NADP + (R)-3-(4-Hydroxyphenyl)lactate <-> H+ + NADPH + p-hydroxyphenylpyruvate in the cytosol. (R)-3-(4-hydroxyphenyl)lactate:NADP+ 2-oxidoreductase (EC 1.1.1.110, 1.1.1.222), encoded by BPNJPA_10675.
- NADP + PLCT <-> H+ + NADPH + Phenylpyruvate in the cytosol. Phenyllactate:NADP+ oxidoreductase (EC 1.1.1.110, 1.1.1.222), encoded by BPNJPA_10675.
- Oxaloacetate + Pretyrosine <-> L-Aspartate + Prephenate in the cytosol. L-arogenate:2-oxoglutarate aminotransferase (EC 2.6.1.57), encoded by BPNJPA_09290 or BPNJPA_14310.
- NAD + Indolelactate <-> H+ + NADH + Indolepyruvate in the cytosol. Indolelactate:NAD+ oxidoreductase (EC 1.1.1.110, 1.1.1.222), encoded by BPNJPA_10675.

Genes: BPNJPA_09290, BPNJPA_14310, BPNJPA_10675